Path2Models BMID000000142681: Lysine degradation
Organism: Escherichia coli (strain ATCC 33849 / DSM 4235 / NCIB 12045 / K12 / DH1)
11 reactions and 12 genes.
The model assigns no subsystems; reactions are grouped by the KEGG pathway of their KEGG reaction, so a group may be only a fragment of its pathway. Arrows are two-way because the pipeline did not curate directions.

- H(+) + NADH(2-) + acetoacetyl-CoA(4-) <-> (S)-3-hydroxybutanoyl-CoA(4-) + NAD(+) in the intracellular. (S)-3-Hydroxybutanoyl-CoA:NAD+ oxidoreductase (EC 1.1.1.157, 1.1.1.211, 1.1.1.35), encoded by ECDH1ME8569_2279 or ECDH1ME8569_3723 or ECDH1ME8569_1339.
- H2O + crotonoyl-CoA(4-) <-> (S)-3-hydroxybutanoyl-CoA(4-) in the intracellular. (S)-3-Hydroxybutanoyl-CoA hydro-lyase (EC 4.2.1.-, 4.2.1.116, 4.2.1.17, 4.2.1.55), encoded by ECDH1ME8569_1337 or ECDH1ME8569_2279 or ECDH1ME8569_3723.
- H(+) + NADH(2-) + crotonoyl-CoA(4-) <-> butanoyl-CoA + NAD(+) in the intracellular. Butanoyl-CoA:(acceptor) 2,3-oxidoreductase (EC 1.3.1.44, 1.3.8.1, 1.3.99.2), encoded by ECDH1ME8569_0209.
- H(+) + NADH(2-) + NH4(+) + (5S)-5-amino-3-oxohexanoic acid zwitterion <-> (3S,5S)-3,5-diammoniohexanoate + H2O + NAD(+) in the intracellular. L-erythro-3,5-diaminohexanoate:NAD+ oxidoreductase (deaminating) (EC 1.4.1.11, 1.4.1.-), no gene assigned.
- (3S)-3,6-diammoniohexanoate <-> (3S,5S)-3,5-diammoniohexanoate in the intracellular. (3S)-3,6-Diaminohexanoate 5,6-aminomutase (EC 5.4.3.3), no gene assigned.
- CoA + acetoacetyl-CoA(4-) <-> 2 acetyl-CoA(4-) in the intracellular. Acetyl-CoA:acetyl-CoA C-acetyltransferase (EC 2.3.1.16, 2.3.1.9), encoded by ECDH1ME8569_2159 or ECDH1ME8569_2751.
- 2 H(+) + 2-oxoadipate(2-) + Enzyme N6-(lipoyl)lysine <-> CO(2) + [Dihydrolipoyllysine-residue succinyltransferase] S-glutaryldihydrolipoyllysine in the intracellular. 2-Oxoadipate:lipoamde 2-oxidoreductase(decarboxylating and acceptor-succinylating) (EC 1.2.4.2), encoded by ECDH1ME8569_0684.
- dihydrolipoylprotein + glutaryl-CoA(5-) <-> CoA + [Dihydrolipoyllysine-residue succinyltransferase] S-glutaryldihydrolipoyllysine in the intracellular. Glutaryl-CoA:dihydrolipoamide S-succinyltransferase (EC 2.3.1.61), encoded by ECDH1ME8569_0685.
- H(+) + L-lysinium(1+) <-> CO(2) + cadaverine in the intracellular. L-lysine carboxy-lyase (cadaverine-forming) (EC 4.1.1.18), encoded by MetaCyc_GJMW_3495_MONOMER or MetaCyc_GJMW_3946_MONOMER.
- NH4(+) + crotonoyl-CoA(4-) <-> L-3-aminobutanoyl-CoA(3-) in the intracellular. L-3-Aminobutyryl-CoA ammonia-lyase (EC 4.3.1.14), no gene assigned.
- L-lysinium(1+) <-> (3S)-3,6-diammoniohexanoate in the intracellular. L-Lysine 2,3-aminomutase (EC 5.4.3.2), encoded by MetaCyc_GJMW_3931_MONOMER.